AA5 (Toepfer-Lab/C7-maize-syncom): Exchange and demand reactions
Organism: an organism or community that the file does not name
252 reactions.

Boundary reactions, extracellular space, both ways: 1,4-alpha-D-glucan; 2,5-diketo-D-gluconate; N 2 methyl 3 5 dinitrophenyl 4 methyl 3 5 dinitroaniline; 2-Phosphoglycolate; 3,4-Dihydroxybenzoate; N N bis 3 5 dinitrotolyl amine; 3-Methylbutanoic acid; 3-Oxoadipate; 4-Aminobutanal; 4-Aminobenzoate; 4-Hydroxybenzaldehyde; 4-Hydroxybenzoate; Trans 4 Hydroxy L proline; 5-Dehydro-D-gluconate; 5'-deoxyribose; 5-Methylcytosine; 5-Methylthio-5-deoxy-D-ribulose 1-phosphate; L-alanine-D-glutamate-meso-2,6-diaminoheptanedioate-D-alanine; L-alanine-D-glutamate-meso-2,6-diaminoheptanedioate; L-alanine-D-glutamate; L-alanine-L-glutamate; 3 Hydroxypentanoic acid; 4-aminobenzoate-glutamate; L Arabinitol; Acetate; Acetaldehyde; N-Acetyl-D-glucosamine 1-phosphate; N-Acetyl-L-glutamate; R Acetoin; Acetamide; Adenosine; Agmatine; 2-Oxoglutarate; Ala L asp L; Ala L glu L; Ala-L-Thr-L; D-Alanine; L-Alanine; Ala-Gln; Ala-His; Ala-Leu; D-Alanyl-D-alanine; L-alanylglycine; Allantoin; N-Acetyl-D-glucosamine(anhydrous)N-Acetylmuramic acid; Ampicillin; L-Arabinose; L-Arginine; L-Ascorbate; L-Asparagine; Arsenite; Arsenate; L-Aspartate; Butanol; Butyrate (n-C4:0); Benzoate; Calcium; Catechol; Cadmium; Cellobiose; Cys Gly; Methanethiol; Choline; Choline sulfate; Chsterol c; Citrate; Chloride; Chloramphenicol; Carboxymycobactin T (R=8 carbon, final carbon is carboxyl group); CO2; Carbon monoxide; Co2+; L-Carnitine; Copper; Hydrogen cyanide; L-Cysteine; Cytidine; Deoxyadenosine; Deoxycytidine; Dodecanoate (n-C12:0); Deoxyguanosine; Dihydroxyacetone; Deoxyinosine; Doxorubicin; Deoxyribose; Deoxyuridine; L Ectoine; Enterochelin; Ethanolamine; Ethanol; Formaldehyde; Fe2+; Iron (Fe3+); Fe(III)dicitrate; Iron III chelated mycobactin T; Ferrypyoverdine P putida KT2440 specific; Fe-enterobactin; Folate; Formate; N-Formimidoyl-L-glutamate; Fumarate; Fusidic acid; Sn-Glycero-3-phosphocholine; Glycerophosphoglycerol; Glycerophosphoserine; Beta D glucose 6 phosphate; Beta D-Galactose; D-Galactose; D-Galactarate; D-Galacturonate; Glycolaldehyde; D-Glucose; D-Glucuronate; L-Glutamine; L-Glutamate; Beta-1,3/1,4-glucan (Barley, n=4, Glc beta1->3,4 Glc); Beta-1,3/1,4-glucan (Barley, n=6, Glc beta1->3,4 Glc); Glutarate; Gly asn L; Gly asp L; Gly-Cys; Glycine; Gly-Gln; Gly glu L; Gly-Leu; Gly-Met; Gly-Phe; Gly pro L C7H12N2O3; Gly-Tyr; Glycine betaine; Glycerol 3-phosphate; Glycerol; Glycine-glycine-glutamine tripeptide; Guanosine; Reduced glutathione; Guanine; Hydrogen; Hydrogen peroxide; H2O; Hydrogen sulfide; H+; Bicarbonate; Hexadecanoate (n-C16:0); Hexadecenoate (n-C16:1); 3-[(3aS,4S,5R,7aS)-5-hydroxy-7a-methyl-1-oxo-octahydro-1H-indene-4-carboxylate; L-Histidine; L-Homoserine; Hexanoate (n-C6:0); Hypoxanthine; Isobutyrate.
Boundary reactions, extracellular space, both ways: Isocitrate; L-Isoleucine; Indole 3 acetate; Indole; Myo-Inositol; Inosine; Iron bound extracellular staphyloferrin A; Iron bound extracellular staphyloferrin B; Potassium; Lactose; L-Leucine; Laminaribiose; L-Lysine; Lysine-glutamine-glycine tripeptide; M-Xylene; L-Malate; Maltoheptaose; Mannotetraose; Mycobactin T; Melibiose; Methanol; Met L ala L C8H16N2O3S; D-Methionine; L-Methionine; Magnesium; Manganese; (2R,4S)-2-methyl-2,3,3,4-tetrahydroxytetrahydrofuran; Sodium; Ammonium; Nickel; NMN; Nitrite; Nitrate; Novobiocin; O2; Octadecanoate (n-C18:0); Octadecenoate (n-C18:1); Octanoate (n-C8:0); Ornithine; Oxalate; P-methyltoluene; Phenylacetaldehyde; Phenol palmitic acid; L-Phenylalanine; Protoheme; Phosphate; Propionate (n-C3:0); Phenol phthiocerol dimycocerosate (Mtb); L-Proline; L-Prolinylglycine; Pentanoate; Putrescine; Pyridoxine; Pyoverdine P putida specific; Pyruvate; D-Ribose; Sulfur; Salicylate; Salmochelin-S4; Salmochelin-S4-Fe-III; Selenate; L-Serine; Serine-glutamine-glycine tripeptide; Siroheme; Shikimate; Selenite; Sulfite; Sulfate; Spermidine; Staphyloferrin A; Staphyloferrin B; Succinate; D-tartrate; Thiocyanate; Tagatose; Thiamin; L-Threonine; Thymine; Thymidine; 2 4 6 Trinitrotoluene; Toluene; Alpha,alpha'-Trehalose 6-phosphate; Trehalose; L-Tryptophan; Thiosulfate; Tetradecanoate (n-C14:0); Tetradecenoate (n-C14:1); Tetracycline; L-Tyrosine; Uracil; Urea; Uridine; Vaccenic acid; L-Valine; Xanthosine; Xylotriose; D-Xylose; Xylan (4 backbone units, 1 glcur side chain); Xylobiose; Zinc.
Boundary reactions, cytosol, leaves the system: 2-Octaprenyl-6-hydroxyphenol; P-Cresol.